Propanoate metabolism in Rhodococcus hoagii 103S
Subsystem of EMBL GEMs Rhodococcus hoagii 103S, a genome-scale metabolic model of Rhodococcus hoagii 103S. It holds 3 reactions and 11 genes.
The model file names no subsystems; reactions are grouped by the subsystem or pathway that their identifiers have in BiGG, VMH, KEGG or MetaCyc, so a group may be only a fragment of its pathway.

1. Acetyl-CoA synthase (propionate) (ACS2), EC 6.2.1.17
   ATP + Coenzyme A + Propionate (n-C3:0) -> AMP + Propanoyl-CoA + Diphosphate  (cytosol)
   Genes: WP_005515823.1 or WP_005518343.1 or WP_041673923.1

2. Propionyl-CoA carboxylase (PPCOAC), EC 6.4.1.3
   ATP + Bicarbonate + Propanoyl-CoA -> ADP + H+ + (S)-Methylmalonyl-CoA + Phosphate  (cytosol)
   Genes: WP_013414689.1 or (WP_005512368.1 and WP_013416899.1) or (WP_005518338.1 and WP_013416934.1) or (WP_005518635.1 and WP_041674409.1) or (WP_013416934.1 and WP_041674409.1)

3. (S)-Methylmalonate semialdehyde:NAD+ oxidoreductase (CoA-propanoylating) (MMTSAO), EC 1.2.1.27
   Coenzyme A + Nicotinamide adenine dinucleotide + (S)-Methylmalonate semialdehyde -> CO2 + Nicotinamide adenine dinucleotide - reduced + Propanoyl-CoA  (cytosol)
   Genes: WP_013414442.1